One subsystem of Path2Models BMID000000142684, a genome-scale metabolic model of Desulfosporosinus acidiphilus (strain DSM 22704 / JCM 16185 / SJ4): 6 reactions and 5 genes.
The model assigns no subsystems; reactions are grouped by the KEGG pathway of their KEGG reaction, so a group may be only a fragment of its pathway. Arrows are two-way because the pipeline did not curate directions.

1. 5,6-Dihydrouracil amidohydrolase, EC 3.5.2.2
   H2O + 5,6-dihydrouracil ⇌ H(+) + N-carbamoyl-beta-alaninate  (intracellular)
   Genes: Desaci_2055
   KEGG R02269

2. S-adenosylmethioninamine:spermidine 3-aminopropyltransferase, EC 2.5.1.16, 2.5.1.22
   H(+) + 5'-S-methyl-5'-thioadenosine + spermine(4+) ⇌ spermidine(3+) + S-adenosylmethioninaminium  (intracellular)
   Genes: Desaci_0147
   KEGG R02869

3. beta-alanine:2-oxoglutarate aminotransferase, EC 2.6.1.19, 2.6.1.55
   3-oxopropanoate + L-glutamate ⇌ beta-alanine zwitterion + 2-oxoglutarate  (intracellular)
   Genes: Desaci_2688
   KEGG R00908

4. (R)-Pantoate:beta-alanine ligase (AMP-forming), EC 6.3.2.1
   H(+) + diphosphate(3-) + AMP + (R)-pantothenate ⇌ beta-alanine zwitterion + ATP + (R)-pantoate  (intracellular)
   Genes: Desaci_0086
   KEGG R02473

5. L-aspartate 1-carboxy-lyase (beta-alanine-forming), EC 4.1.1.11, 4.1.1.15
   H(+) + L-aspartate(1-) ⇌ CO(2) + beta-alanine zwitterion  (intracellular)
   Genes: Desaci_0087
   KEGG R00489

6. L-Alanine:3-oxopropanoate aminotransferase, EC 2.6.1.18
   3-oxopropanoate + L-alanine zwitterion ⇌ beta-alanine zwitterion + pyruvate  (intracellular)
   Genes: Desaci_2688
   KEGG R00907

Genes: Desaci_2055, Desaci_0147, Desaci_2688, Desaci_0086, Desaci_0087

Subsystem: beta-Alanine metabolism